Ubiquinone Biosynthesis in an organism or community that the file does not name
Subsystem of Skeletal Muscle ['T1(81384)'] (ACabbia/tissueModels-distance), a genome-scale metabolic model of an organism or community that the file does not name. It holds 14 reactions and 4 genes.
The model file names no subsystems; reactions are grouped by the subsystem or pathway that their identifiers have in BiGG, VMH, KEGG or MetaCyc, so a group may be only a fragment of its pathway.

- 3-(4-hydroxyphenyl)pyruvate + proton + NADH(2-) => 3-(4-hydroxyphenyl)lactate + NAD(1-) in the mitochondrion. 3-(4-hydroxyphenyl-)lactate formation (EC 1.1.1.222, 1.1.1.237), no gene assigned.
- 3-(4-hydroxyphenyl)lactate => trans-4-coumarate + water in the mitochondrion. 4-hydroxycinnamate formation (EC 4.2.1.-), no gene assigned.
- trans-4-coumarate + ATP(4-) + coenzyme A(4-) => AMP(2-) + 4-coumaroyl-CoA(4-) + diphosphate(3-) in the mitochondrion. p-coumaroyl-CoA formation (EC 6.2.1.12), no gene assigned.
- coenzyme A(4-) + 4-coumaroyl-CoA(4-) + water + NAD(1-) => 4-hydroxybenoyl-CoA + acetyl-CoA(4-) + proton + NADH(2-) in the mitochondrion. 4-hydroxybenzoyl-CoA formation, no gene assigned.
- 4-hydroxybenoyl-CoA + water => 4-hydroxybenzoate + coenzyme A(4-) + proton in the mitochondrion. 4-hydroxybenzoate formation (EC 3.1.2.23), no gene assigned.
- 4-hydroxybenzoate + all trans Decaprenyl diphosphate => 4-hydroxy-3-all-trans-decaprenylbenzoic acid + diphosphate(3-) in the mitochondrion. Hydroxybenzoate Decaprenyltransferase (EC 2.5.1.39), encoded by HGNC:25223.
- 4-hydroxy-3-all-trans-decaprenylbenzoic acid + proton + NADH(2-) + dioxygen => 3-decaprenyl-4,5-dihydroxybenzoic acid + water + NAD(1-) in the mitochondrion. Hydroxylation of 3-Decaprenyl-4-hydroxybenzoate (NADH), no gene assigned.
- 3-decaprenyl-4,5-dihydroxybenzoic acid + S-adenosyl-L-methionine => 3-decaprenyl-4-hydroxy-5-methoxybenzoic acid + S-adenosyl-L-homocysteine + proton in the mitochondrion. dihydroxydecaprenylbenzoate methyltransferase, encoded by HGNC:18175.
- 3-decaprenyl-4-hydroxy-5-methoxybenzoic acid + proton => 2-decaprenyl-6-methoxyphenol + carbon dioxide in the mitochondrion. 3-Decaprenyl-4-hydroxy-5-methoxybenzoate  decarboxylation (EC 4.1.1), no gene assigned.
- 2-decaprenyl-6-methoxyphenol + dioxygen => 2-decaprenyl-6-methoxy-1,4-benzoquinone + water in the mitochondrion. Ubiquinone biosynthesis monooxgenase COQ6, encoded by HGNC:20233.
- 2-decaprenyl-6-methoxy-1,4-benzoquinone + S-adenosyl-L-methionine => 2-decaprenyl-6-methoxy-3-methyl-1,4-benzoquinone + S-adenosyl-L-homocysteine + proton in the mitochondrion. Ubiquinone biosynthesis methyltransferase COQ5, no gene assigned.
- 2-decaprenyl-6-methoxy-3-methyl-1,4-benzoquinone + proton + NADPH(4-) + dioxygen => 2-decaprenyl-5-hydroxy-6-methoxy-3-methyl-1,4-benzoquinone + water + NADP(3-) in the mitochondrion. Ubiquinone biosynthesis COQ7, encoded by HGNC:2244.
- 2-decaprenyl-5-hydroxy-6-methoxy-3-methyl-1,4-benzoquinone + S-adenosyl-L-methionine => S-adenosyl-L-homocysteine + proton + coenzyme Q10 in the mitochondrion. methyltransferase COQ3, encoded by HGNC:18175.
- 4-hydroxy-3-all-trans-decaprenylbenzoic acid + proton + NADPH(4-) + dioxygen => 3-decaprenyl-4,5-dihydroxybenzoic acid + water + NADP(3-) in the mitochondrion. Hydroxylation of 3-Decaprenyl-4-hydroxybenzoate (NADPH), no gene assigned.

Genes: HGNC:18175, HGNC:20233, HGNC:2244, HGNC:25223